bin.1.orig (franciscozorrilla/metaGEM): genome-scale metabolic model of an organism or community that the file does not name
File bin.1.orig.xml in the GitHub repository franciscozorrilla/metaGEM.
Description: This model was built with CarveMe version 1.2.2

The model has 1065 reactions, 806 metabolites and 343 genes. Metabolites by compartment: cytosol 584, extracellular space 132, periplasm 90.
The model file names no subsystems; reactions are grouped by the subsystem or pathway that their identifiers have in BiGG, VMH, KEGG or MetaCyc, so a group may be only a fragment of its pathway.

Subsystems (reactions, genes):
- Exchange and demand reactions: 132, 0
- Transport: 82, 52
- Transport, Inner Membrane: 79, 31
- Alternate Carbon Metabolism: 75, 48
- Cofactor and Prosthetic Group Biosynthesis: 72, 39
- Glycerophospholipid metabolism: 69, 7
- Cell Envelope Biosynthesis: 55, 17
- Nucleotide Salvage Pathway: 53, 19
- Membrane Lipid Metabolism: 34, 5
- Transport, Outer Membrane Porin: 32, 0
- Transport, extracellular: 29, 14
- Methionine Metabolism: 20, 8
- Purine and Pyrimidine Biosynthesis: 18, 13
- Glycolysis / Gluconeogenesis: 17, 21
- Arginine and proline metabolism: 16, 9
- Tyrosine, Tryptophan, and Phenylalanine Metabolism: 16, 6
- Reactions with no subsystem: 15, 8
- Valine, leucine, and isoleucine metabolism: 13, 7
- Cysteine Metabolism: 12, 10
- Histidine metabolism: 10, 6
- Threonine and Lysine Metabolism: 9, 9
- Folate Metabolism: 9, 4
- Membrane Metabolism: 9, 0
- Oxidative Phosphorylation: 8, 8
- Inorganic Ion Transport and Metabolism: 8, 12
- Fatty Acid Metabolism: 8, 0
- Pentose phosphate pathway: 8, 7
- Pyruvate metabolism: 7, 9
- Transport, Outer Membrane: 6, 1
- 4 hydroxyphenylacetate catabolism: 6, 1
- Carbohydrates and related molecules: 6, 3
- Energy Metabolism: 6, 5
- Glycine and Serine Metabolism: 6, 5
- Lipids: 5, 2
- Alanine and Aspartate Metabolism: 5, 4
- Glutamate metabolism: 5, 7
- Central Metabolism: 4, 4
- Citric Acid Cycle: 4, 4
- Amino Acid Metabolism: 4, 3
- Pyrimidine metabolism: 4, 3
- Valine, leucine and isoleucine degradation: 4, 1
- Aromatic Compound degradation: 3, 1
- Murein Recycling: 3, 0
- Nucleotides and nucleic acids: 3, 0
- Lysine biosynthesis: 3, 1
- Nucleotide Metabolism: 3, 4
- Purine metabolism: 3, 0
- ATP-driven transport: 3, 3
- Secondary transporters: 3, 0
- Fructose and mannose metabolism: 3, 4
- Galactose metabolism: 3, 1
- Amino acids and related molecules: 3, 2
- Methylglyoxal Metabolism: 3, 1
- Anaplerotic Reactions: 3, 2
- Vitamins and Cofactor Biosynthesis: 3, 2
- Fatty Acid Degradation: 2, 2
- Nucleotides: 2, 3
- Cellulose Metabolism: 2, 1
- Glycerolipid metabolism: 2, 4
- Folate biosynthesis: 2, 1
- Riboflavin metabolism: 2, 3
- Glyoxylate Metabolism: 2, 2
- Glycine, serine, alanine, and threonine metabolism: 2, 2
- NAD Metabolism: 2, 2
- Biomass and maintenance functions: 2, 2
- Respiration: 2, 2
- Sulfur metabolism: 2, 0
- Tyrosine metabolism: 1, 0
- Aminosugars metabolism: 1, 0
- IMP Biosynthesis: 1, 0
- Stickland Reaction: 1, 0
- beta-Alanine metabolism: 1, 0
- Coenzymes and prosthetic groups: 1, 1
- Fatty acid synthesis: 1, 0
- Glyoxylate and dicarboxylate metabolism: 1, 0
- Butanoate metabolism: 1, 1
- Starch and sucrose metabolism: 1, 2
- Nicotinate and nicotinamide metabolism: 1, 1
- ORN transport: 1, 1
- TCA cycle: 1, 3
- Propanoate metabolism: 1, 2
- Pentose and glucuronate interconversions: 1, 1
- Glycogen and sucrose metabolism: 1, 0
- Oxidoreduction of electron transfer metabolites: 1, 0
- Cofactor and Prosthetic Group Metabolism: 1, 1
- Nucleotide interconversion: 1, 0

Biomass reaction Biomass reaction: 0.000215957 10-Formyltetrahydrofolate + 0.497466 L-Alanine + 0.000215957 S-Adenosyl-L-methionine + 0.286451 L-Arginine + 0.233442 L-Asparagine + 0.233442 L-Aspartate + 52.4155 ATP + 0.00504062 Calcium + 0.00504062 Chloride + 0.000557809 Coenzyme A + 9.68419e-05 Co2+ + 0.129292 CTP + 0.000686609 Cu2+ + 0.0886878 L-Cysteine + 0.0253397 DATP + 0.0261638 DCTP + 0.0261638 DGTP + 0.0253397 DTTP + 0.000215957 Flavin adenine dinucleotide oxidized + 0.00650293 Fe2+ + 0.00756142 Fe3+ + 0.254849 L-Glutamine + 0.254849 L-Glutamate + 0.59329 Glycine + 0.208303 GTP + 47.0666 H2O + 0.0917461 L-Histidine + 0.281354 L-Isoleucine + 0.189029 Potassium + 0.436303 L-Leucine + 0.332324 L-Lysine + 0.148832 L-Methionine + 0.00840103 Magnesium + 0.000215957 5,10-Methylenetetrahydrofolate + 0.000669178 Mn2+ + 9.68419e-05 Menaquinol 8 + 0.00177318 Nicotinamide adenine dinucleotide + 0.000432883 Nicotinamide adenine dinucleotide phosphate + 0.179414 L-Phenylalanine + 0.214074 L-Proline + 0.000215957 Pyridoxal 5'-phosphate + 0.000215957 Riboflavin + 0.208977 L-Serine + 0.004201 Sulfate + 0.000215957 5,6,7,8-Tetrahydrofolate + 0.000215957 Thiamine diphosphate + 0.245675 L-Threonine + 0.0550478 L-Tryptophan + 0.133541 L-Tyrosine + 0.0968419 Undecaprenyl-diphospho-N-acetylmuramoyl-(N-acetylglucosamine)-L-ala-D-glu-meso-2,6-diaminopimeloyl-D-ala-D-ala + 0.139553 UTP + 0.409798 L-Valine + 0.000330231 Zinc => 52.2462 ADP + 52.2462 H+ + 52.242 Phosphate + 0.749462 Diphosphate